Pathway: Glyoxylate and dicarboxylate metabolism - Cutibacterium acnes 6609
KEGG pathway pcn00630
Organism: Cutibacterium acnes 6609 (Prokaryotes > Bacteria > Actinomycetota > Cutibacterium)
Genes are placed on KEGG's reference pathway by orthology. The organism may not use every step.
Class: Metabolism > Carbohydrate metabolism

## Glyoxylate cycle (module M00012, partly present)
Step 1: Acetyl-CoA + Oxaloacetate <=> Citrate. Citrate + CoA <=> Acetyl-CoA + H2O + Oxaloacetate (R00351, EC 2.3.3.1). Catalysed by citrate synthase: TIB1ST10_07315, TIB1ST10_11580.
Step 2: Citrate <=> cis-Aconitate. Citrate <=> cis-Aconitate + H2O (R01325, EC 4.2.1.3). Catalysed by aconitate hydratase: TIB1ST10_05445.
Step 3: cis-Aconitate <=> Isocitrate. Isocitrate <=> cis-Aconitate + H2O (R01900, EC 4.2.1.3). Catalysed by aconitate hydratase: TIB1ST10_05445.
Step 4: Isocitrate => Glyoxylate. Reaction R00479. No gene is listed for this step.
Step 5: Acetyl-CoA + Glyoxylate => (S)-Malate. Reaction R00472 or R00473 then R10612. No gene is listed for this step.
Step 6: (S)-Malate <=> Oxaloacetate. (S)-Malate + NAD+ <=> Oxaloacetate + NADH + H+ (R00342, EC 1.1.1.37). Catalysed by malate dehydrogenase: TIB1ST10_08945.

## Propanoyl-CoA metabolism, propanoyl-CoA => succinyl-CoA (module M00741, partly present)
Step 1: Propanoyl-CoA => (S)-Methylmalonyl-CoA. ATP + Propanoyl-CoA + HCO3- <=> ADP + Orthophosphate + (S)-Methylmalonyl-CoA (R01859, EC 6.4.1.3). Catalysed by acetyl-CoA/propionyl-CoA/long-chain acyl-CoA carboxylase, biotin carboxylase, biotin carboxyl carrier protein: TIB1ST10_08840; propionyl-CoA/long-chain acyl-CoA carboxylase carboxyl transferase subunit: TIB1ST10_08770.
Step 2: (S)-Methylmalonyl-CoA => (R)-Methylmalonyl-CoA. (R)-Methylmalonyl-CoA <=> (S)-Methylmalonyl-CoA (R02765, EC 5.1.99.1). Catalysed by methylmalonyl-CoA/ethylmalonyl-CoA epimerase: TIB1ST10_05670.
Step 3: (R)-Methylmalonyl-CoA <=> Succinyl-CoA (R00833, EC 5.4.99.2). Catalysed by methylmalonyl-CoA mutase: TIB1ST10_03080, TIB1ST10_03085.

## Further reactions
(2S)-Ethylmalonyl-CoA <=> (2R)-Ethylmalonyl-CoA (R09979, EC 5.1.99.1). Catalysed by methylmalonyl-CoA/ethylmalonyl-CoA epimerase: TIB1ST10_05670.
Hydrogen peroxide => Oxygen. 2 Hydrogen peroxide <=> Oxygen + 2 H2O (R00009, EC 1.11.1.6). Catalysed by catalase: TIB1ST10_00500.
Glyoxylate + L-Glutamate => 2-Oxoglutarate + Glycine. Glycine + 2-Oxoglutarate <=> Glyoxylate + L-Glutamate (R00372, EC 2.6.1.-). Catalysed by 2-aminoadipate transaminase: TIB1ST10_11895.
Glyoxylate => Glycine. L-Alanine + Glyoxylate <=> Pyruvate + Glycine (R00369, EC 2.6.1.-). Catalysed by 2-aminoadipate transaminase: TIB1ST10_11895.
Glycine => L-Serine. 5,10-Methylenetetrahydrofolate + Glycine + H2O <=> Tetrahydrofolate + L-Serine (R00945, EC 2.1.2.1). Catalysed by glycine hydroxymethyltransferase: TIB1ST10_01890.
Hydroxypyruvate => D-Glycerate. D-Glycerate + NAD+ <=> Hydroxypyruvate + NADH + H+ (R01388, EC 1.1.1.26). Catalysed by glyoxylate reductase: TIB1ST10_11475.
Glycine => Ammonia. Glycine + Tetrahydrofolate + NAD+ <=> 5,10-Methylenetetrahydrofolate + Ammonia + CO2 + NADH + H+ (R01221, EC 1.4.1.27). Catalysed by glycine cleavage system P protein (glycine dehydrogenase): TIB1ST10_03840; dihydrolipoyl dehydrogenase: TIB1ST10_06295; glycine cleavage system T protein (aminomethyltransferase): gcvT (TIB1ST10_03850); glycine cleavage system H protein: TIB1ST10_03845, TIB1ST10_05560.
2-Oxoglutarate + Glyoxylate => 2-Hydroxy-3-oxoadipate. 2-Hydroxy-3-oxoadipate + CO2 <=> 2-Oxoglutarate + Glyoxylate (R00474, EC 2.2.1.5). Catalysed by multifunctional 2-oxoglutarate metabolism enzyme: kgd (TIB1ST10_06460).
Glycolate <=> Glyoxylate. Glycolate + NAD+ <=> Glyoxylate + NADH + H+ (R00717, EC 1.1.1.26). Catalysed by glyoxylate reductase: TIB1ST10_11475.
L-Glutamate => L-Glutamine. ATP + L-Glutamate + Ammonia <=> ADP + Orthophosphate + L-Glutamine (R00253, EC 6.3.1.2). Catalysed by glutamine synthetase: TIB1ST10_03420, TIB1ST10_03455.
D-Glycerate => 2-Phospho-D-glycerate. D-Glycerate + ATP <=> 2-Phospho-D-glycerate + ADP (R08572, EC 2.7.1.165). Catalysed by glycerate 2-kinase: TIB1ST10_11710.
4-Hydroxy-2-oxoglutarate <=> Pyruvate + Glyoxylate (R00470, EC 4.1.3.42). Catalysed by 2-dehydro-3-deoxyphosphogluconate aldolase / (4S)-4-hydroxy-2-oxoglutarate aldolase: TIB1ST10_01900, TIB1ST10_10850.
N-Formylderivatives => Formate. 10-Formyltetrahydrofolate + H2O <=> Formate + Tetrahydrofolate (R00944, EC 3.5.1.10). Catalysed by formyltetrahydrofolate deformylase: TIB1ST10_08940.

## Compounds on the reference map, across all species
Oxygen; CO2; Ammonia; Pyruvate; Acetyl-CoA; L-Glutamate; 2-Oxoglutarate; Hydrogen peroxide; Acetate; Oxaloacetate; Glycine; Succinate; Glyoxylate; Formate; L-Glutamine; L-Serine; Succinyl-CoA; Propanoyl-CoA; Glycerone phosphate; Butanoyl-CoA; (S)-Malate; Citrate; Glycolate; Hydroxypyruvate; 3-Phospho-D-glycerate; Oxalate; D-Glycerate; Glycolaldehyde; Isocitrate; Oxalyl-CoA; Acetoacetyl-CoA; cis-Aconitate; meso-Tartaric acid; 2-Phospho-D-glycerate; (S)-Methylmalonyl-CoA; Formyl-CoA; Crotonoyl-CoA; Pentanoyl-CoA; (R,R)-Tartaric acid; Dihydroxyfumarate; 2-Phosphoglycolate; 4-Hydroxy-2-oxoglutarate; 2-Hydroxy-3-oxopropanoate; D-Ribulose 1,5-bisphosphate; (R)-Methylmalonyl-CoA; Ethylene glycol; Mesaconate; 3-Ethylmalate; 3-Oxalomalate; 3-Propylmalate; Formyl phosphate; 2-Hydroxy-3-oxoadipate; 2-Hydroxy-3-oxosuccinate; trans-2,3-Epoxysuccinate; (R)-3-Hydroxybutanoyl-CoA; L-threo-3-Methylaspartate; L-Malyl-CoA; L-erythro-3-Methylmalyl-CoA; 2-Methylfumaryl-CoA; N-Formylderivatives; (2S)-Ethylmalonyl-CoA; (2S)-Methylsuccinyl-CoA; (2R)-Ethylmalonyl-CoA; D-Ribulose 1-phosphate

## Modules complete in this genome
Glycine cleavage system (M00621)

## Related pathways
Glycolysis / Gluconeogenesis; Citrate cycle (TCA cycle); Pentose phosphate pathway; Ascorbate and aldarate metabolism; Purine metabolism; Alanine, aspartate and glutamate metabolism; Glycine, serine and threonine metabolism; Pyruvate metabolism; Carbon fixation by Calvin cycle; Vitamin B6 metabolism; Nitrogen metabolism
